D-galactonate catabolism in Escherichia coli K-12
Subsystem of Escherichia_coli_K12_SEED_model (ErlonMendes/Engenharia-Quimica-MATLAB), a genome-scale metabolic model of Escherichia coli K-12. It holds 3 reactions and 2 genes.

1. D-Galactonate hydro-lyase (rxn02173), EC 4.2.1.6
   D-Galactonate → H2O + 2-Dehydro-3-deoxy-D-galactonate  (cytosol)
   Genes: peg.3628

2. ATP:2-dehydro-3-deoxy-galactonokinase (rxn02429), EC 2.7.1.178, 2.7.1.58
   ATP + 2-Dehydro-3-deoxy-D-galactonate ⇌ ADP + 2-Dehydro-3-deoxy-D-galactonate 6-phosphate  (cytosol)
   Genes: peg.3629

3. 2-Dehydro-3-deoxy-D-galactonate-6-phosphate (rxn00783), EC 4.1.2.21, 4.1.2.55
   2-Dehydro-3-deoxy-D-galactonate 6-phosphate ⇌ Pyruvate + Glyceraldehyde3-phosphate  (cytosol)
   Genes: peg.3628